Achromobacter xylosoxidans GCA_013282235.1 (cristalzucsd/Achromobacter_xylosoxidans): Purine and Pyrimidine Biosynthesis
Organism: Achromobacter xylosoxidans
27 reactions and 22 genes.
The model file names no subsystems; reactions are grouped by the subsystem or pathway that their identifiers have in BiGG, VMH, KEGG or MetaCyc, so a group may be only a fragment of its pathway.

1. Dihydroorotase, EC 3.5.2.3
   (S)-Dihydroorotate + H2O ⇌ H+ + N-Carbamoyl-L-aspartate  (cytoplasm)
   Genes: G_QKI71345__46__1 [QKI71345.1]

2. Orotidine-5'-phosphate decarboxylase, EC 4.1.1.23
   H+ + Orotidine 5'-phosphate → UMP + CO2  (cytoplasm)
   Genes: G_QKI69844__46__1 [QKI69844.1]

3. Orotate phosphoribosyltransferase, EC 2.4.2.10
   Orotidine 5'-phosphate + Diphosphate ⇌ 5-Phospho-alpha-D-ribose 1-diphosphate + Orotate  (cytoplasm)
   Genes: G_QKI70296__46__1 [QKI70296.1]

4. Glutamine phosphoribosyldiphosphate amidotransferase, EC 2.4.2.14
   L-Glutamine + H2O + 5-Phospho-alpha-D-ribose 1-diphosphate → Diphosphate + L-Glutamate + 5-Phospho-beta-D-ribosylamine  (cytoplasm)
   Genes: G_QKI72774__46__1 [QKI72774.1] or G_QKI72774__46__1 [QKI72774.1]

5. Phosphoribosylglycinamide synthase, EC 6.3.4.13
   ATP + Glycine + 5-Phospho-beta-D-ribosylamine ⇌ H+ + ADP + Phosphate + N1-(5-Phospho-D-ribosyl)glycinamide  (cytoplasm)
   Genes: G_QKI72245__46__1 [QKI72245.1]

6. Phosphoribosylglycinamide formyltransferase, EC 2.1.2.2
   10-Formyltetrahydrofolate + N1-(5-Phospho-D-ribosyl)glycinamide ⇌ H+ + 5,6,7,8-Tetrahydrofolate + N2-Formyl-N1-(5-phospho-D-ribosyl)glycinamide  (cytoplasm)
   Genes: G_QKI68545__46__1 [QKI68545.1]

7. Phosphoribosylformylglycinamidine synthase, EC 6.3.5.3
   ATP + L-Glutamine + H2O + N2-Formyl-N1-(5-phospho-D-ribosyl)glycinamide → 2-(Formamido)-N1-(5-phospho-D-ribosyl)acetamidine + H+ + ADP + Phosphate + L-Glutamate  (cytoplasm)
   Genes: G_QKI68397__46__1 [QKI68397.1] or G_QKI68397__46__1 [QKI68397.1]

8. Phosphoribosylaminoimidazole synthase, EC 6.3.3.1
   2-(Formamido)-N1-(5-phospho-D-ribosyl)acetamidine + ATP → 2 H+ + ADP + 5-amino-1-(5-phospho-D-ribosyl)imidazole + Phosphate  (cytoplasm)
   Genes: G_QKI71455__46__1 [QKI71455.1]

9. Phosphoribosylaminoimidazole carboxylase, EC 6.3.4.18
   5-amino-1-(5-phospho-D-ribosyl)imidazole + ATP + Bicarbonate → H+ + ADP + Phosphate + 5-phosphoribosyl-5-carboxyaminoimidazole  (cytoplasm)
   Genes: G_QKI69456__46__1 [QKI69456.1]

10. Phosphoribosylaminoimidazole carboxylase (mutase rxn), EC 5.4.99.18
   5-amino-1-(5-phospho-D-ribosyl)imidazole-4-carboxylate ⇌ 5-phosphoribosyl-5-carboxyaminoimidazole  (cytoplasm)
   Genes: G_QKI69457__46__1 [QKI69457.1]

11. Phosphoribosylaminoimidazolecarboxamide formyltransferase, EC 2.1.2.3
   10-Formyltetrahydrofolate + 5-Amino-1-(5-Phospho-D-ribosyl)imidazole-4-carboxamide ⇌ 5,6,7,8-Tetrahydrofolate + 5-Formamido-1-(5-phospho-D-ribosyl)imidazole-4-carboxamide  (cytoplasm)
   Genes: G_QKI71552__46__1 [QKI71552.1]

12. IMP cyclohydrolase, EC 2.1.2.3, 3.5.4.10
   IMP + H2O ⇌ 5-Formamido-1-(5-phospho-D-ribosyl)imidazole-4-carboxamide  (cytoplasm)
   Genes: G_QKI71552__46__1 [QKI71552.1]

13. GAR transformylase-T, EC 2.1.2.-
   ATP + Formate + N1-(5-Phospho-D-ribosyl)glycinamide → H+ + ADP + Phosphate + N2-Formyl-N1-(5-phospho-D-ribosyl)glycinamide  (cytoplasm)
   Genes: G_QKI70262__46__1 [QKI70262.1]

14. Dihydoorotic acid dehydrogenase (quinone8)
   (S)-Dihydroorotate + Ubiquinone-8 → Ubiquinol-8 + Orotate  (cytoplasm)
   Genes: G_QKI71578__46__1 [QKI71578.1]

15. CTP synthase (glutamine), EC 6.3.4.2
   ATP + UTP + L-Glutamine + H2O → 2 H+ + CTP + ADP + Phosphate + L-Glutamate  (cytoplasm)
   Genes: G_QKI71876__46__1 [QKI71876.1]

16. Aspartate carbamoyltransferase, EC 2.1.3.2
   L-Aspartate + Carbamoyl phosphate → H+ + Phosphate + N-Carbamoyl-L-aspartate  (cytoplasm)
   Genes: G_QKI71145__46__1 [QKI71145.1] or G_QKI72083__46__1 [QKI72083.1]

17. Phosphoribosylaminoimidazolesuccinocarboxamide synthase, EC 6.3.2.6
   L-Aspartate + 5-amino-1-(5-phospho-D-ribosyl)imidazole-4-carboxylate + ATP → H+ + ADP + Phosphate + (S)-2-[5-Amino-1-(5-phospho-D-ribosyl)imidazole-4-carboxamido]succinate  (cytoplasm)
   Genes: G_QKI69460__46__1 [QKI69460.1]

18. Adenylosuccinate lyase, EC 4.3.2.2
   (S)-2-[5-Amino-1-(5-phospho-D-ribosyl)imidazole-4-carboxamido]succinate ⇌ 5-Amino-1-(5-Phospho-D-ribosyl)imidazole-4-carboxamide + Fumarate  (cytoplasm)
   Genes: G_QKI72138__46__1 [QKI72138.1]

19. Adenylsuccinate lyase, EC 4.3.2.2
   N6-(1,2-Dicarboxyethyl)-AMP ⇌ Fumarate + AMP  (cytoplasm)
   Genes: G_QKI72138__46__1 [QKI72138.1]

20. Fumarate dependent DHORD, EC 1.3.98.1
   (S)-Dihydroorotate + Fumarate → Orotate + Succinate  (cytoplasm)

21. Purine Nucleoside Phorphoramidase
   GMP-N-?-(N-?-acetyl lysine methyl ester) 5'-phosphoramidate + H2O → N-?-acetyl lysine methyl ester + GMP  (cytoplasm)
   Genes: G_QKI70760__46__1 [QKI70760.1]

22. GMP reductase, EC 1.7.1.7
   2 H+ + GMP + NADPH → IMP + Ammonium + NADP+  (cytoplasm)
   Genes: G_QKI68294__46__1 [QKI68294.1]

23. IMP dehydrogenase, EC 1.1.1.205
   IMP + NAD+ + H2O → H+ + Xanthosine 5'-phosphate + NADH  (cytoplasm)
   Genes: G_QKI68294__46__1 [QKI68294.1]

24. GMP synthase, EC 6.3.5.2
   ATP + L-Glutamine + Xanthosine 5'-phosphate + H2O → 2 H+ + Diphosphate + L-Glutamate + GMP + AMP  (cytoplasm)
   Genes: G_QKI68293__46__1 [QKI68293.1]

25. GMP synthase, EC 6.3.5.2
   Ammonium + ATP + Xanthosine 5'-phosphate → 2 H+ + Diphosphate + GMP + AMP  (cytoplasm)
   Genes: G_QKI68293__46__1 [QKI68293.1]

26. Adenylosuccinate synthase, EC 6.3.4.4
   L-Aspartate + IMP + GTP → 2 H+ + Phosphate + GDP + N6-(1,2-Dicarboxyethyl)-AMP  (cytoplasm)
   Genes: G_QKI72312__46__1 [QKI72312.1]

27. Dihydroorotic acid (menaquinone-8)
   (S)-Dihydroorotate + Menaquinone 8 → Menaquinol 8 + Orotate  (cytoplasm)

Genes: G_QKI71345__46__1, G_QKI69844__46__1, G_QKI70296__46__1, G_QKI71552__46__1, G_QKI68294__46__1, G_QKI69457__46__1, G_QKI72138__46__1, G_QKI71578__46__1, G_QKI71876__46__1, G_QKI72312__46__1, G_QKI71145__46__1, G_QKI72083__46__1, G_QKI68293__46__1, G_QKI72245__46__1, G_QKI68397__46__1, G_QKI69456__46__1, G_QKI69460__46__1, G_QKI71455__46__1, G_QKI70760__46__1, G_QKI68545__46__1, G_QKI70262__46__1, G_QKI72774__46__1